One subsystem of AGORA2 Streptococcus agalactiae CCUG 19094, a genome-scale metabolic model of Streptococcus agalactiae CCUG 19094, version 2.01: 470 reactions and 127 genes (part 3 of 3).

reaction | equation | compartment | EC | gene rule | PMID
Sodium Proton Antiporter (H:Na Is 1:1) | proton [extracellular space] + Sodium [cytosol] <=> proton [cytosol] + Sodium [extracellular space] | several | - | (SAG0051_RS119285 or SAG0051_RS119710) or (unknown gene and (SAG0051_RS119710 or SAG0051_RS119285)) | -
Transport of Ammonium ion | Ammonium [extracellular space] <=> Ammonium [cytosol] | several | 3.2.1.18 | - | -
Glucuronate transport in via proton symport Nisoldipine (M5) Glucuronide | proton [extracellular space] + Nisoldipine (M5) Glucuronide [extracellular space] => proton [cytosol] + Nisoldipine (M5) Glucuronide [cytosol] | several | - | - | -
beta-glucuronidase reaction product export Nisoldipine (M5) | Nisoldipine (M5) [cytosol] => Nisoldipine (M5) [extracellular space] | several | - | - | -
Glucuronate transport in via proton symport Norverapamil Glucuronide | proton [extracellular space] + Norverapamil Glucuronide [extracellular space] => proton [cytosol] + Norverapamil Glucuronide [cytosol] | several | - | - | -
beta-glucuronidase reaction product export Norverapamil | Norverapamil [cytosol] => Norverapamil [extracellular space] | several | - | - | -
Glucuronate transport in via proton symport N-Hydroxylated Phenacetin Glucuronide | N-Hydroxylated Phenacetin Glucuronide [extracellular space] + proton [extracellular space] => N-Hydroxylated Phenacetin Glucuronide [cytosol] + proton [cytosol] | several | - | - | -
beta-glucuronidase reaction product export N-Hydroxylated Phenacetin | N-Hydroxylated Phenacetin [cytosol] => N-Hydroxylated Phenacetin [extracellular space] | several | - | - | -
O2 transport in via diffusion | O2 [extracellular space] => O2 [cytosol] | several | - | - | -
Glucuronate transport in via proton symport O-Desmethylepigalantamine Glucuronide | proton [extracellular space] + O-Desmethylepigalantamine Glucuronide [extracellular space] => proton [cytosol] + O-Desmethylepigalantamine Glucuronide [cytosol] | several | - | - | -
beta-glucuronidase reaction product export O-Desmethylepigalantamine | O-Desmethylepigalantamine [cytosol] => O-Desmethylepigalantamine [extracellular space] | several | - | - | -
Glucuronate transport in via proton symport O-Desmethylgalantamine Glucuronide | proton [extracellular space] + O-Desmethylgalantamine Glucuronide [extracellular space] => proton [cytosol] + O-Desmethylgalantamine Glucuronide [cytosol] | several | - | - | -
beta-glucuronidase reaction product export O-Desmethylgalantamine | O-Desmethylgalantamine [cytosol] => O-Desmethylgalantamine [extracellular space] | several | - | - | -
Glucuronate transport in via proton symport Etravarine Monohydroxylated Glucuronide (M7) | proton [extracellular space] + Etravarine Monohydroxylated Glucuronide (M7) [extracellular space] => proton [cytosol] + Etravarine Monohydroxylated Glucuronide (M7) [cytosol] | several | - | - | -
beta-glucuronidase reaction product export Etravarine Monohydroxylated (M1  M2  M3) | Etravarine Monohydroxylated (M1, M2, M3) [cytosol] => Etravarine Monohydroxylated (M1, M2, M3) [extracellular space] | several | - | - | -
Glucuronate transport in via proton symport Phenobarbital O-Glucuronide | proton [extracellular space] + Phenobarbital O-Glucuronide [extracellular space] => proton [cytosol] + Phenobarbital O-Glucuronide [cytosol] | several | - | - | -
beta-glucuronidase reaction product export P-Hydroxyphenobarbital | P-Hydroxyphenobarbital [cytosol] => P-Hydroxyphenobarbital [extracellular space] | several | - | - | -
Lead (Pb+2) ABC transporter | ATP [cytosol] + Water [cytosol] + Lead [cytosol] => ADP [cytosol] + proton [cytosol] + Lead [extracellular space] + hydrogenphosphate [cytosol] | several | - | SAG0051_RS114100 or SAG0051_RS114065 or SAG0051_RS114075 | -
L-phenylalanine reversible transport via proton symport | proton [extracellular space] + L-phenylalanine [extracellular space] <=> proton [cytosol] + L-phenylalanine [cytosol] | several | - | - | -
Glucuronate transport in via proton symport 3-(3-Hydroxyphenyl)Propionate Glucuronide | proton [extracellular space] + 3-(3-Hydroxyphenyl)Propionate Glucuronide [extracellular space] => proton [cytosol] + 3-(3-Hydroxyphenyl)Propionate Glucuronide [cytosol] | several | - | - | -
beta-glucuronidase reaction product export 3-(3-hydroxyphenyl)propionate | p-hydroxyphenylpropionic acid [cytosol] => p-hydroxyphenylpropionic acid [extracellular space] | several | - | - | -
Glucuronate transport in via proton symport Phenacetin Glucuronide | proton [extracellular space] + Phenacetin Glucuronide [extracellular space] => proton [cytosol] + Phenacetin Glucuronide [cytosol] | several | - | - | -
phosphate transport via ABC system | ATP [cytosol] + Water [cytosol] + hydrogenphosphate [extracellular space] => ADP [cytosol] + proton [cytosol] + 2 hydrogenphosphate [cytosol] | several | 3.6.3.27 | (SAG0051_RS112695 or SAG0051_RS113315) and (SAG0051_RS112685 or SAG0051_RS112690 or SAG0051_RS113310) and (SAG0051_RS112705 or SAG0051_RS113325) and (SAG0051_RS113320 or SAG0051_RS112700) | -
Pantothenate transport via ECF transporter | ATP [cytosol] + Water [cytosol] + (R)-Pantothenate [extracellular space] => ADP [cytosol] + proton [cytosol] + hydrogenphosphate [cytosol] + (R)-Pantothenate [cytosol] | several | - | - | -
Glucuronate transport in via proton symport Probenecid Acyl Beta-D-Glucuronide | proton [extracellular space] + Probenecid Acyl Beta-D-Glucuronide [extracellular space] => proton [cytosol] + Probenecid Acyl Beta-D-Glucuronide [cytosol] | several | - | - | -
beta-glucuronidase reaction product export Probenecid | Probenecid [cytosol] => Probenecid [extracellular space] | several | - | - | -
Glucuronate transport in via proton symport Prontosil Glucuronide | proton [extracellular space] + Prontosil Glucuronide [extracellular space] => proton [cytosol] + Prontosil Glucuronide [cytosol] | several | - | - | -
beta-glucuronidase reaction product export Prontosil | Prontosil [cytosol] => Prontosil [extracellular space] | several | - | - | -
Glucuronate transport in via proton symport Propranolol Glucuronide | proton [extracellular space] + Propranolol Glucuronide [extracellular space] => proton [cytosol] + Propranolol Glucuronide [cytosol] | several | - | - | -
beta-glucuronidase reaction product export Propranolol | Propranolol [cytosol] => Propranolol [extracellular space] | several | - | - | -
L-proline transport via ABC system | ATP [cytosol] + Water [cytosol] + L-proline [extracellular space] => ADP [cytosol] + proton [cytosol] + hydrogenphosphate [cytosol] + L-proline [cytosol] | several | - | SAG0051_RS115115 or SAG0051_RS0111475 | -
Glucuronate transport in via proton symport Paroxetine Mii Glucuronide | proton [extracellular space] + Paroxetine Mii Glucuronide [extracellular space] => proton [cytosol] + Paroxetine Mii Glucuronide [cytosol] | several | - | - | -
beta-glucuronidase reaction product export Paroxetine Mii | Paroxetine Mii [cytosol] => Paroxetine Mii [extracellular space] | several | - | - | -
Glucuronate transport in via proton symport Paroxetine Mi Glucuronide | proton [extracellular space] + Paroxetine Mi Glucuronide [extracellular space] => proton [cytosol] + Paroxetine Mi Glucuronide [cytosol] | several | - | - | -
beta-glucuronidase reaction product export Paroxetine Mi | Paroxetine Mi [cytosol] => Paroxetine Mi [extracellular space] | several | - | - | -
Putrescine-ABC transport | ATP [cytosol] + Water [cytosol] + Putrescine [extracellular space] => ADP [cytosol] + proton [cytosol] + hydrogenphosphate [cytosol] + Putrescine [cytosol] | several | 3.6.3.31 | unknown gene and SAG0051_RS121350 and unknown genes and SAG0051_RS121340 and SAG0051_RS121345 and SAG0051_RS121355 | -
Glucuronate transport in via proton symport pitavastatin-glucuronide | proton [extracellular space] + pitavastatin-glucuronide [extracellular space] => proton [cytosol] + pitavastatin-glucuronide [cytosol] | several | - | - | -
beta-glucuronidase reaction product export pitavastatin | pitavastatin [cytosol] => pitavastatin [extracellular space] | several | - | - | -
Glucuronate transport in via proton symport pravastatin glucuronide | proton [extracellular space] + pravastatin glucuronide [extracellular space] => proton [cytosol] + pravastatin glucuronide [cytosol] | several | - | - | -
beta-glucuronidase reaction product export pravastatin | pravastatin [cytosol] => pravastatin [extracellular space] | several | - | - | -
Ubiquinone-8 uptake via ABC transporter | ATP [cytosol] + Water [cytosol] + Ubiquinone-8 [extracellular space] => ADP [cytosol] + proton [cytosol] + hydrogenphosphate [cytosol] + Ubiquinone-8 [cytosol] | several | - | - | -
Glucuronate transport in via proton symport Lactam N-Glucuronide Of R406 | proton [extracellular space] + Lactam N-Glucuronide Of R406 [extracellular space] => proton [cytosol] + Lactam N-Glucuronide Of R406 [cytosol] | several | - | - | -
beta-glucuronidase reaction product export R406 | R406 [cytosol] => R406 [extracellular space] | several | - | - | -
Glucuronate transport in via proton symport Glucuronide R529 | proton [extracellular space] + Glucuronide R529 [extracellular space] => proton [cytosol] + Glucuronide R529 [cytosol] | several | - | - | -
beta-glucuronidase reaction product export R529 | R529 [cytosol] => R529 [extracellular space] | several | - | - | -
beta-glucuronidase reaction product export regorafenib | Regorafenib [cytosol] => Regorafenib [extracellular space] | several | - | - | -
Glucuronate transport in via proton symport Repaglinide Acyl-Beta-D-Glucuronide | proton [extracellular space] + Repaglinide Acyl-Beta-D-Glucuronide [extracellular space] => proton [cytosol] + Repaglinide Acyl-Beta-D-Glucuronide [cytosol] | several | - | - | -
beta-glucuronidase reaction product export Repaglinide | Repaglinide [cytosol] => Repaglinide [extracellular space] | several | - | - | -
riboflavin transport in via proton symport reversible | proton [extracellular space] + Riboflavin [extracellular space] <=> proton [cytosol] + Riboflavin [cytosol] | several | - | SAG0051_RS117005 | -
Glucuronate transport in via proton symport SKF 104557 Carbamyl Glucuronide | proton [extracellular space] + SKF 104557 Carbamyl Glucuronide [extracellular space] => proton [cytosol] + SKF 104557 Carbamyl Glucuronide [cytosol] | several | - | - | -
beta-glucuronidase reaction product export SKF 104557  (N-Despropyl Ropinirole) | SKF 104557 (N-Despropyl Ropinirole) [cytosol] => SKF 104557 (N-Despropyl Ropinirole) [extracellular space] | several | - | - | -
Glucuronate transport in via proton symport SKF 96990 Glucuronide | proton [extracellular space] + SKF 96990 Glucuronide [extracellular space] => proton [cytosol] + SKF 96990 Glucuronide [cytosol] | several | - | - | -
beta-glucuronidase reaction product export SKF 96990 | SKF 96990 [cytosol] => SKF 96990 [extracellular space] | several | - | - | -
Glucuronate transport in via proton symport SKF 89124 Glucuronide | proton [extracellular space] + SKF 89124 Glucuronide [extracellular space] => proton [cytosol] + SKF 89124 Glucuronide [cytosol] | several | - | - | -
beta-glucuronidase reaction product export Hydroxy Ropinirole | Hydroxy Ropinirole [cytosol] => Hydroxy Ropinirole [extracellular space] | several | - | - | -
Glucuronate transport in via proton symport rosuvastatin-glucuronide | proton [extracellular space] + rosuvastatin-glucuronide [extracellular space] => proton [cytosol] + rosuvastatin-glucuronide [cytosol] | several | - | - | -
beta-glucuronidase reaction product export rosuvastatin | rosuvastatin [cytosol] => rosuvastatin [extracellular space] | several | - | - | -
Glucuronate transport in via proton symport R-6-Hydroxywarfarin Glucuronate | R-6-Hydroxywarfarin Glucuronate [extracellular space] + proton [extracellular space] => R-6-Hydroxywarfarin Glucuronate [cytosol] + proton [cytosol] | several | - | - | -
beta-glucuronidase reaction product export R-6-Hydroxywarfarin | R-6-Hydroxywarfarin [cytosol] => R-6-Hydroxywarfarin [extracellular space] | several | - | - | -
Glucuronate transport in via proton symport R-7-Hydroxy Warfarin Glucuronate | R-7-Hydroxy Warfarin Glucuronate [extracellular space] + proton [extracellular space] => R-7-Hydroxy Warfarin Glucuronate [cytosol] + proton [cytosol] | several | - | - | -
beta-glucuronidase reaction product export R-7-Hydroxywarfarin | R-7-Hydroxywarfarin [cytosol] => R-7-Hydroxywarfarin [extracellular space] | several | - | - | -
Glucuronate transport in via proton symport R-8-Hydroxywarfarin Glucuronate | R-8-Hydroxywarfarin Glucuronate [extracellular space] + proton [extracellular space] => R-8-Hydroxywarfarin Glucuronate [cytosol] + proton [cytosol] | several | - | - | -
beta-glucuronidase reaction product export R-8-Hydroxywarfarin | R-8-Hydroxywarfarin [cytosol] => R-8-Hydroxywarfarin [extracellular space] | several | - | - | -
salicin transport via PEP:Pyr PTS | Phosphoenolpyruvate [cytosol] + Salicin [extracellular space] => Pyruvate [cytosol] + Salicin 6-phosphate [cytosol] | several | - | (SAG0051_RS121045 or SAG0051_RS118580) and unknown gene and (SAG0051_RS121045 or SAG0051_RS118580) and (SAG0051_RS121045 or SAG0051_RS118580) and SAG0051_RS118735 | -
D sorbitol transport via PEPPyr PTS | Phosphoenolpyruvate [cytosol] + D-glucitol [extracellular space] => Pyruvate [cytosol] + D-Sorbitol 6-phosphate [cytosol] | several | - | SAG0051_RS118735 and unknown genes | -
beta-glucuronidase reaction product export Sb-611855 (Intermediate Of M3) | Sb-611855 (Intermediate Of M3) [cytosol] => Sb-611855 (Intermediate Of M3) [extracellular space] | several | - | - | -
beta-glucuronidase reaction product export Sb_Y (Intermediate Of M4) | Sb_Y (Intermediate Of M4) [cytosol] => Sb_Y (Intermediate Of M4) [extracellular space] | several | - | - | -
Glucuronate transport in via proton symport SCH 488128 | proton [extracellular space] + SCH 488128 [extracellular space] => proton [cytosol] + SCH 488128 [cytosol] | several | - | - | -
Glucuronate transport in via proton symport SCH 57871 Glucuronide | proton [extracellular space] + SCH 57871 Glucuronide [extracellular space] => proton [cytosol] + SCH 57871 Glucuronide [cytosol] | several | - | - | -
beta-glucuronidase reaction product export SCH 57871 | SCH 57871 [cytosol] => SCH 57871 [extracellular space] | several | - | - | -
L-serine reversible transport via proton symport | proton [extracellular space] + L-serine [extracellular space] <=> proton [cytosol] + L-serine [cytosol] | several | - | - | -
Glucuronate transport in via proton symport Nw 1689 Acyl Glucuronide | proton [extracellular space] + Nw 1689 Acyl Glucuronide [extracellular space] => proton [cytosol] + Nw 1689 Acyl Glucuronide [cytosol] | several | - | - | -
beta-glucuronidase reaction product export Nw 1689 (N-Dealkylated Safinamide) | Nw 1689 (N-Dealkylated Safinamide) [cytosol] => Nw 1689 (N-Dealkylated Safinamide) [extracellular space] | several | - | - | -
Glucuronate transport in via proton symport Sulfathiazole Glucuronide | proton [extracellular space] + Sulfathiazole Glucuronide [extracellular space] => proton [cytosol] + Sulfathiazole Glucuronide [cytosol] | several | - | - | -
beta-glucuronidase reaction product export Sulfathiazole | Sulfathiazole [cytosol] => Sulfathiazole [extracellular space] | several | - | - | -
Glucuronate transport in via proton symport simvastatin-acyl-glucuronide | proton [extracellular space] + simvastatin-acyl-glucuronide [extracellular space] => proton [cytosol] + simvastatin-acyl-glucuronide [cytosol] | several | - | - | -
Glucuronate transport in via proton symport 2-Sulfamoylacetylphenol Glucuronide | proton [extracellular space] + 2-Sulfamoylacetylphenol Glucuronide [extracellular space] => proton [cytosol] + 2-Sulfamoylacetylphenol Glucuronide [cytosol] | several | - | - | -
beta-glucuronidase reaction product export 2-Sulfamoylacetylphenol | 2-Sulfamoylacetylphenol [cytosol] => 2-Sulfamoylacetylphenol [extracellular space] | several | - | - | -
beta-glucuronidase reaction product export simvastatin dihydroxy acid form | simvastatin dihydroxy acid form [cytosol] => simvastatin dihydroxy acid form [extracellular space] | several | - | - | -
Glucuronate transport in via proton symport SN38 glucuronide | proton [extracellular space] + SN38 glucuronide [extracellular space] => proton [cytosol] + SN38 glucuronide [cytosol] | several | - | - | -
beta-glucuronidase reaction product export SN-38 (active metabolite of irinotecan) | SN-38 [cytosol] => SN-38 [extracellular space] | several | - | - | -
sulfate transport in via proton symport | proton [extracellular space] + sulfate [extracellular space] <=> proton [cytosol] + sulfate [cytosol] | several | - | - | -
spermidine transport via ABC system | ATP [cytosol] + Water [cytosol] + Spermidine [extracellular space] => ADP [cytosol] + proton [cytosol] + hydrogenphosphate [cytosol] + Spermidine [cytosol] | several | 3.6.3.31 | SAG0051_RS121345 and SAG0051_RS121355 and SAG0051_RS121350 and SAG0051_RS121340 and unknown genes | -
Glucuronate transport in via proton symport Sulfinpyrazone Glucuronide | proton [extracellular space] + Sulfinpyrazone Glucuronide [extracellular space] => proton [cytosol] + Sulfinpyrazone Glucuronide [cytosol] | several | - | - | -
Glucuronate transport in via proton symport Sulfinpyrazone Sulfone Glucuronide | proton [extracellular space] + Sulfinpyrazone Sulfone Glucuronide [extracellular space] => proton [cytosol] + Sulfinpyrazone Sulfone Glucuronide [cytosol] | several | - | - | -
beta-glucuronidase reaction product export Sulfinpyrazone Sulfone | Sulfinpyrazone Sulfone [cytosol] => Sulfinpyrazone Sulfone [extracellular space] | several | - | - | -
beta-glucuronidase reaction product export Sulfinpyrazone | Sulfinpyrazone [cytosol] => Sulfinpyrazone [extracellular space] | several | - | - | -
Glucuronate transport in via proton symport Sitagliptin M3 (Ether Glucuronide Conjugate Of A Hydroxylated Derivative) | proton [extracellular space] + Sitagliptin M3 (Ether Glucuronide Conjugate Of A Hydroxylated Derivative) [extracellular space] => proton [cytosol] + Sitagliptin M3 (Ether Glucuronide Conjugate Of A Hydroxylated Derivative) [cytosol] | several | - | - | -
Glucuronate transport in via proton symport Sitagliptin M4 (N-Carbomyl Glucuronide Conjugate) | proton [extracellular space] + Sitagliptin M4 (N-Carbomyl Glucuronide Conjugate) [extracellular space] => proton [cytosol] + Sitagliptin M4 (N-Carbomyl Glucuronide Conjugate) [cytosol] | several | - | - | -
beta-glucuronidase reaction product export Sitagliptin | Sitagliptin [cytosol] => Sitagliptin [extracellular space] | several | - | - | -
Succinate transport via diffusion | Succinate [cytosol] <=> Succinate [extracellular space] | several | - | - | -
sucrose transport via PEP:Pyr PTS | Phosphoenolpyruvate [cytosol] + Sucrose [extracellular space] => Pyruvate [cytosol] + Sucrose 6-phosphate [cytosol] | several | 2.7.1.69 | SAG0051_RS118085 and SAG0051_RS118735 and SAG0051_RS118085 and unknown gene | -
Glucuronate transport in via proton symport S-4-Hydroxywarfarin Glucuronate | S-4-Hydroxywarfarin Glucuronate [extracellular space] + proton [extracellular space] => S-4-Hydroxywarfarin Glucuronate [cytosol] + proton [cytosol] | several | - | - | -
beta-glucuronidase reaction product export S-4-Hydroxywarfarin | S-4-Hydroxywarfarin [cytosol] => S-4-Hydroxywarfarin [extracellular space] | several | - | - | -
Glucuronate transport in via proton symport S-6-Hydroxywarfarin Glucuronate | S-6-Hydroxywarfarin Glucuronate [extracellular space] + proton [extracellular space] => S-6-Hydroxywarfarin Glucuronate [cytosol] + proton [cytosol] | several | - | - | -
beta-glucuronidase reaction product export S-6-Hydroxywarfarin | S-6-Hydroxywarfarin [cytosol] => S-6-Hydroxywarfarin [extracellular space] | several | - | - | -
Glucuronate transport in via proton symport N-(2-Methyl-3-Chlorophenyl)-Anthranilic Acid | proton [extracellular space] + N-(2-Methyl-3-Chlorophenyl)-Anthranilic Acid [extracellular space] => proton [cytosol] + N-(2-Methyl-3-Chlorophenyl)-Anthranilic Acid [cytosol] | several | - | - | -
Glucuronate transport in via proton symport Troglitazone Glucuronide | proton [extracellular space] + Troglitazone Glucuronide [extracellular space] => proton [cytosol] + Troglitazone Glucuronide [cytosol] | several | - | - | -
beta-glucuronidase reaction product export Troglitazone | Troglitazone [cytosol] => Troglitazone [extracellular space] | several | - | - | -
thiamine transport via ABC system | ATP [cytosol] + Water [cytosol] + Thiamin [extracellular space] => ADP [cytosol] + proton [cytosol] + hydrogenphosphate [cytosol] + Thiamin [cytosol] | several | - | 1154807.3.693.peg | -
L-threonine reversible transport via proton symport | proton [extracellular space] + L-threonine [extracellular space] <=> proton [cytosol] + L-threonine [cytosol] | several | - | - | -
beta-glucuronidase reaction product export thiomethyl-sulphoxide-conjugate-acetaminophen | thiomethyl-sulphoxide-conjugate-acetaminophen [cytosol] => thiomethyl-sulphoxide-conjugate-acetaminophen [extracellular space] | several | - | - | -
beta-glucuronidase reaction product export Tolfenamic Acid 1A | Tolfenamic Acid 1A [cytosol] => Tolfenamic Acid 1A [extracellular space] | several | - | - | -
beta-glucuronidase reaction product export Tolfenamic Acid 1B | Tolfenamic Acid 1B [cytosol] => Tolfenamic Acid 1B [extracellular space] | several | - | - | -
beta-glucuronidase reaction product export Tolfenamic Acid 1X | Tolfenamic Acid 1X [cytosol] => Tolfenamic Acid 1X [extracellular space] | several | - | - | -
beta-glucuronidase reaction product export Tolfenamic Acid 2A | Tolfenamic Acid 2A [cytosol] => Tolfenamic Acid 2A [extracellular space] | several | - | - | -
beta-glucuronidase reaction product export Tolfenamic Acid 2 | Tolfenamic Acid 2 [cytosol] => Tolfenamic Acid 2 [extracellular space] | several | - | - | -
beta-glucuronidase reaction product export Tolfenamic Acid 3 | Tolfenamic Acid 3 [cytosol] => Tolfenamic Acid 3 [extracellular space] | several | - | - | -
beta-glucuronidase reaction product export Tolfenamic Acid 4 | Tolfenamic Acid 4 [cytosol] => Tolfenamic Acid 4 [extracellular space] | several | - | - | -
Glucuronate transport in via proton symport N-(2-Hydroxymethyl-3-Chlorophenyl)-Anthranilic Acid | proton [extracellular space] + N-(2-Hydroxymethyl-3-Chlorophenyl)-Anthranilic Acid [extracellular space] => proton [cytosol] + N-(2-Hydroxymethyl-3-Chlorophenyl)-Anthranilic Acid [cytosol] | several | - | - | -
Glucuronate transport in via proton symport N-(2-Hydroxymethyl-3-Chloro-4-Hydroxyphenyl)-Anthranilic Acid | proton [extracellular space] + N-(2-Hydroxymethyl-3-Chloro-4-Hydroxyphenyl)-Anthranilic Acid [extracellular space] => proton [cytosol] + N-(2-Hydroxymethyl-3-Chloro-4-Hydroxyphenyl)-Anthranilic Acid [cytosol] | several | - | - | -
Glucuronate transport in via proton symport N-(2-Formyl-3-Chlorophenyl) Anthranilic Acid | proton [extracellular space] + N-(2-Formyl-3-Chlorophenyl) Anthranilic Acid [extracellular space] => proton [cytosol] + N-(2-Formyl-3-Chlorophenyl) Anthranilic Acid [cytosol] | several | - | - | -
Glucuronate transport in via proton symport Tolfenamic Acid M4A | proton [extracellular space] + Tolfenamic Acid M4A [extracellular space] => proton [cytosol] + Tolfenamic Acid M4A [cytosol] | several | - | - | -
Glucuronate transport in via proton symport N-(2-Methyl-3- Chloro-4-Hydroxyphenyl)-Anthranilic Acid | proton [extracellular space] + N-(2-Methyl-3- Chloro-4-Hydroxyphenyl)-Anthranilic Acid [extracellular space] => proton [cytosol] + N-(2-Methyl-3- Chloro-4-Hydroxyphenyl)-Anthranilic Acid [cytosol] | several | - | - | -
Glucuronate transport in via proton symport Tolfenamic Acid M5A | proton [extracellular space] + Tolfenamic Acid M5A [extracellular space] => proton [cytosol] + Tolfenamic Acid M5A [cytosol] | several | - | - | -
Glucuronate transport in via proton symport Tolfenamic Acid M5B | proton [extracellular space] + Tolfenamic Acid M5B [extracellular space] => proton [cytosol] + Tolfenamic Acid M5B [cytosol] | several | - | - | -
Glucuronate transport in via proton symport N-(2-Carboxy-3-Chlorophenyl)-Anthranilic Acid | proton [extracellular space] + N-(2-Carboxy-3-Chlorophenyl)-Anthranilic Acid [extracellular space] => proton [cytosol] + N-(2-Carboxy-3-Chlorophenyl)-Anthranilic Acid [cytosol] | several | - | - | -
Glucuronate transport in via proton symport N-(2-Methyl-3-Chloro-4-Metoxyphenyl)-Anthranilic Acid | proton [extracellular space] + N-(2-Methyl-3-Chloro-4-Metoxyphenyl)-Anthranilic Acid [extracellular space] => proton [cytosol] + N-(2-Methyl-3-Chloro-4-Metoxyphenyl)-Anthranilic Acid [cytosol] | several | - | - | -
beta-glucuronidase reaction product export Tolfenamic Acid | Tolfenamic Acid [cytosol] => Tolfenamic Acid [extracellular space] | several | - | - | -
Glucuronate transport in via proton symport Telmisartan Glucuronide | proton [extracellular space] + Telmisartan Glucuronide [extracellular space] => proton [cytosol] + Telmisartan Glucuronide [cytosol] | several | - | - | -
beta-glucuronidase reaction product export Telmisartan | Telmisartan [cytosol] => Telmisartan [extracellular space] | several | - | - | -
beta-glucuronidase reaction product export thiomethyl-conjugate-acetaminophen | thiomethyl-conjugate-acetaminophen [cytosol] => thiomethyl-conjugate-acetaminophen [extracellular space] | several | - | - | -
Glucuronate transport in via proton symport Tolcapone N-Acetyl Amino Glucuronide | proton [extracellular space] + Tolcapone N-Acetyl Amino Glucuronide [extracellular space] => proton [cytosol] + Tolcapone N-Acetyl Amino Glucuronide [cytosol] | several | - | - | -
beta-glucuronidase reaction product export Tolcapone N-Acetyl Amino Metabolite | Tolcapone N-Acetyl Amino Metabolite [cytosol] => Tolcapone N-Acetyl Amino Metabolite [extracellular space] | several | - | - | -
Glucuronate transport in via proton symport Tolcapone Amine Glucuronide | proton [extracellular space] + Tolcapone Amine Glucuronide [extracellular space] => proton [cytosol] + Tolcapone Amine Glucuronide [cytosol] | several | - | - | -
beta-glucuronidase reaction product export Tolcapone Amine Derivative | Tolcapone Amine Derivative [cytosol] => Tolcapone Amine Derivative [extracellular space] | several | - | - | -
Glucuronate transport in via proton symport Tolcapone 3-Beta-D-Glucuronide | proton [extracellular space] + Tolcapone 3-Beta-D-Glucuronide [extracellular space] => proton [cytosol] + Tolcapone 3-Beta-D-Glucuronide [cytosol] | several | - | - | -
beta-glucuronidase reaction product export Tolcapone?è | Tolcapone [cytosol] => Tolcapone [extracellular space] | several | - | - | -
beta-glucuronidase reaction product export Tempol Hydroxylamine | Tempol Hydroxylamine [cytosol] => Tempol Hydroxylamine [extracellular space] | several | - | - | -
Glucuronate transport in via proton symport Tempol 1-O-Glucuronide And 4-O-Glucoside | proton [extracellular space] + Tempol 1-O-Glucuronide And 4-O-Glucoside [extracellular space] => proton [cytosol] + Tempol 1-O-Glucuronide And 4-O-Glucoside [cytosol] | several | - | - | -
Glucuronate transport in via proton symport Tempol 4-O-Glucuronide | proton [extracellular space] + Tempol 4-O-Glucuronide [extracellular space] => proton [cytosol] + Tempol 4-O-Glucuronide [cytosol] | several | - | - | -
beta-glucuronidase reaction product export Tempol 4-O-Glucoside | Tempol 4-O-Glucoside [cytosol] => Tempol 4-O-Glucoside [extracellular space] | several | - | - | -
trehalose transport via PEP:Pyr PTS | Phosphoenolpyruvate [cytosol] + Trehalose [extracellular space] => Pyruvate [cytosol] + alpha,alpha-Trehalose 6-phosphate [cytosol] | several | 2.7.1.69 | unknown gene and SAG0051_RS120360 and SAG0051_RS120360 and SAG0051_RS118735 | -
L-tryptophan reversible transport via proton symport | proton [extracellular space] + L-tryptophan [extracellular space] <=> proton [cytosol] + L-tryptophan [cytosol] | several | - | - | -
Glucuronate transport in via proton symport thiomethyl-sulphoxide-acetaminophen-glucuronide | proton [extracellular space] + thiomethyl-sulphoxide-acetaminophen-glucuronide [extracellular space] => proton [cytosol] + thiomethyl-sulphoxide-acetaminophen-glucuronide [cytosol] | several | - | - | -
L-tyrosine reversible transport via proton symport | proton [extracellular space] + L-tyrosine [extracellular space] <=> proton [cytosol] + L-tyrosine [cytosol] | several | - | - | -
uracil transport in via proton symport | proton [extracellular space] + uracil [extracellular space] => proton [cytosol] + uracil [cytosol] | several | - | SAG0051_RS112375 | -
L-valine transport via ABC system | ATP [cytosol] + Water [cytosol] + L-valine [extracellular space] => ADP [cytosol] + proton [cytosol] + hydrogenphosphate [cytosol] + L-valine [cytosol] | several | - | 1154807.3.928_22.peg or 1154807.3.929_23.peg or 1154807.3.930_26.peg or 1154807.3.931_25.peg or 1154807.3.932_24.peg | -
L-Valine Transport via Diffusion (Extracellular to Cytosol) | L-valine [extracellular space] <=> L-valine [cytosol] | several | - | 1154807.3.1742_29.peg | -
L valine transport in via proton symport | proton [extracellular space] + L-valine [extracellular space] => proton [cytosol] + L-valine [cytosol] | several | - | SAG0051_RS113180 or SAG0051_RS117830 | -
L-Valine Transport in via Sodium Symport | Sodium [extracellular space] + L-valine [extracellular space] => Sodium [cytosol] + L-valine [cytosol] | several | - | 1154807.3.877_27.peg | -
xanthine transport in via proton symport | proton [extracellular space] + Xanthine [extracellular space] => proton [cytosol] + Xanthine [cytosol] | several | - | 1154807.3.150.peg | -
Major Facilitator(MFS) TCDB:2.A.1.14.6 | Chloride [extracellular space] <=> Chloride [cytosol] | several | - | SAG0051_RS112555 or SAG0051_RS116095 | -
7-Aminoclonazepam transport, reversible, hypothetical reaction | 7-Aminoclonazepam [extracellular space] <=> 7-Aminoclonazepam [cytosol] | several | - | - | -
7-Amino Nitrozepam transport, reversible, hypothetical reaction | 7-Amino Nitrozepam [extracellular space] <=> 7-Amino Nitrozepam [cytosol] | several | - | - | -
Clonazepam transport, reversible, hypothetical reaction | Clonazepam [extracellular space] <=> Clonazepam [cytosol] | several | - | - | -
Transport of 1,4-Dihydroxy-2-naphthoate, hypothetical reaction | 1,4-Dihydroxy-2-naphthoate [extracellular space] <=> 1,4-Dihydroxy-2-naphthoate [cytosol] | several | - | - | -
Nitrosochloramphenicol transport, reversible, hypothetical reaction | Nitrosochloramphenicol [extracellular space] <=> Nitrosochloramphenicol [cytosol] | several | - | - | -
Nitrazepam transport, reversible, hypothetical reaction | Nitrazepam, Benzalin, Neozepam [extracellular space] <=> Nitrazepam, Benzalin, Neozepam [cytosol] | several | - | - | -
beta-glucuronidase reaction product export Chloramphenicol | Chloramphenicol [cytosol] => Chloramphenicol [extracellular space] | several | - | - | -
Chloramphenicol transport, reversible, hypothetical reaction | Chloramphenicol [extracellular space] <=> Chloramphenicol [cytosol] | several | - | - | -
Copper transport via ABC system | ATP [cytosol] + Cu2+ [extracellular space] + Water [cytosol] => ADP [cytosol] + Cu2+ [cytosol] + proton [cytosol] + hydrogenphosphate [cytosol] | several | 3.6.3.4 | WP_001245437.1 or SAG0051_RS114075 or SAG0051_RS114065 or SAG0051_RS114285 or SAG0051_RS114100 | -
Copper export via ATPase | ATP [cytosol] + Cu2+ [cytosol] + Water [cytosol] => ADP [cytosol] + Cu2+ [extracellular space] + proton [cytosol] + hydrogenphosphate [cytosol] | several | 3.6.3, 3.6.3.4 | SAG0051_RS114075 or WP_001245437.1 or SAG0051_RS114285 or SAG0051_RS114065 or SAG0051_RS114100 | -
Glucuronate transport in via proton symport Hesperetin 3-O-Glucuronide (Aglycone Of Hesperidin) | proton [extracellular space] + Hesperetin 3-O-Glucuronide (Aglycone Of Hesperidin) [extracellular space] => proton [cytosol] + Hesperetin 3-O-Glucuronide (Aglycone Of Hesperidin) [cytosol] | several | - | - | -
beta-glucuronidase reaction product export Hesperetin 3-O-Glucuronide (Aglycone Of Hesperidin) | Hesperetin 3-O-Glucuronide (Aglycone Of Hesperidin) [cytosol] => Hesperetin 3-O-Glucuronide (Aglycone Of Hesperidin) [extracellular space] | several | - | - | -
Glucuronate transport in via proton symport Hesperetin 7-O-Glucuronide (Aglycone Of Hesperidin) | proton [extracellular space] + Hesperetin 7-O-Glucuronide (Aglycone Of Hesperidin) [extracellular space] => proton [cytosol] + Hesperetin 7-O-Glucuronide (Aglycone Of Hesperidin) [cytosol] | several | - | - | -
beta-glucuronidase reaction product export Hesperetin 7-O-Glucuronide (Aglycone Of Hesperidin) | Hesperetin 7-O-Glucuronide (Aglycone Of Hesperidin) [cytosol] => Hesperetin 7-O-Glucuronide (Aglycone Of Hesperidin) [extracellular space] | several | - | - | -
magnesium transport via ABC system | ATP [cytosol] + Water [cytosol] + magnesium [extracellular space] => ADP [cytosol] + proton [cytosol] + magnesium [cytosol] + hydrogenphosphate [cytosol] | several | 3.6.3.2 | - | -
magnesium transport in/out via permease (no H+) | magnesium [cytosol] <=> magnesium [extracellular space] | several | - | (WP_000812121.1 or QOR44_RS04195 [WP_000634649.1]) or (SAG0051_RS115645 or SAG0051_RS118990 or SAG0051_RS118155) | -
D-ribose transport out via ABC system | ATP [cytosol] + Water [cytosol] + D-ribose [cytosol] => ADP [cytosol] + proton [cytosol] + hydrogenphosphate [cytosol] + D-ribose [extracellular space] | several | - | SAG0051_RS114700 and SAG0051_RS114715 and SAG0051_RS114705 and SAG0051_RS114710 | -
D-ribose transport via ABC system | ATP [cytosol] + Water [cytosol] + D-ribose [extracellular space] => ADP [cytosol] + proton [cytosol] + hydrogenphosphate [cytosol] + D-ribose [cytosol] | several | 3.6.3.17 | SAG0051_RS114705 and SAG0051_RS114715 and SAG0051_RS114710 and SAG0051_RS114700 | -
Glucuronate transport in via proton symport N-(2-Methyl-3-Chloro-5-Hydroxyphenyl)-Anthranilic Acid | proton [extracellular space] + N-(2-Methyl-3-Chloro-5-Hydroxyphenyl)-Anthranilic Acid [extracellular space] => proton [cytosol] + N-(2-Methyl-3-Chloro-5-Hydroxyphenyl)-Anthranilic Acid [cytosol] | several | - | - | -
beta-glucuronidase reaction product export N-(2-Methyl-3-Chloro-5-Hydroxyphenyl)-Anthranilic Acid | N-(2-Methyl-3-Chloro-5-Hydroxyphenyl)-Anthranilic Acid [cytosol] => N-(2-Methyl-3-Chloro-5-Hydroxyphenyl)-Anthranilic Acid [extracellular space] | several | - | - | -

Subsystem: Transport, extracellular